PS_utrecht_gapfilled_RCH2-glucose (NJPBioInfoProjects/bf768_final_project_psimiae_database): Pyrimidine metabolism
Organism: an organism or community that the file does not name
20 reactions.
The model file names no subsystems; reactions are grouped by the subsystem or pathway that their identifiers have in BiGG, VMH, KEGG or MetaCyc, so a group may be only a fragment of its pathway.

reaction | equation | compartment | EC | gene rule | PMID
rxn01018_c0: Carbamoyl-phosphate:L-aspartate carbamoyltransferase | L-Aspartate + Carbamoylphosphate => H+ + N-Carbamoyl-L-aspartate + Phosphate | cytosol | 2.1.3.2 | - | -
rxn01465_c0: (S)-Dihydroorotate amidohydrolase | N-Carbamoyl-L-aspartate + H+ => S-Dihydroorotate + H2O | cytosol | 3.5.2.3 | - | -
rxn13251_c0: Fumarate dependent DHORD | S-Dihydroorotate + Fumarate => Succinate + Orotate | cytosol | 1.3.98.1 | - | -
rxn01362_c0: Orotidine-5'-phosphate:diphosphate phospho-alpha-D-ribosyl-transferase | PRPP + Orotate => PPi + Orotidylic acid + H+ | cytosol | 2.4.2.10 | - | -
rxn00710_c0: orotidine-5'-phosphate carboxy-lyase (UMP-forming) | H+ + Orotidylic acid => CO2 + UMP | cytosol | 4.1.1.23 | - | -
rxn00212_c0: UDP-glucose glucophosphohydrolase | 2 H+ + Glucose-1-phosphate + UMP => UDP-glucose + H2O | cytosol | 3.6.1.8, 3.6.1.45, 3.6.1.9 | - | -
rxn00711_c0: UMP:diphosphate phospho-alpha-D-ribosyltransferase | UMP + PPi + H+ => Uracil + PRPP | cytosol | 2.4.2.9 | - | -
rxn01799_c0: deoxyuridine:orthophosphate 2-deoxy-D-ribosyltransferase | Uracil + deoxyribose-1-phosphate => Phosphate + Deoxyuridine | cytosol | 2.4.2.4, 2.4.2.1, 2.4.2.3, 2.4.2.23 | - | -
rxn01518_c0: ATP:deoxyuridine 5'-phosphotransferase | ATP + Deoxyuridine => H+ + ADP + dUMP | cytosol | 2.7.1.21 | - | -
rxn04464_c0: 5,10-methylenetetrahydrofolate,NADPH:dUMP C-methyltransferase | FADH2 + 5-10-Methylenetetrahydrofolate + dUMP => dTMP + H+ + FAD + Tetrahydrofolate | cytosol | 2.1.1.148 | - | -
rxn01513_c0: ATP:dTMP phosphotransferase | dTMP + ATP + H+ => dTDP + ADP | cytosol | 2.7.4.13, 2.7.4.9, 2.7.4.12 | - | -
rxn01512_c0: ATP:dTDP phosphotransferase | ATP + dTDP => TTP + ADP | cytosol | 2.7.4.6 | - | -
rxn00119_c0: ATP:UMP phosphotransferase | H+ + ATP + UMP => ADP + UDP | cytosol | 2.7.4.22, 2.7.4.14, 2.7.4.4 | - | -
rxn01361_c0: (S)-dihydroorotate:NAD+ oxidoreductase | NAD + S-Dihydroorotate => NADH + H+ + Orotate | cytosol | 1.3.3.2, 1.3.1.14 | - | -
rxn00364_c0: ATP:CMP phosphotransferase | H+ + ATP + CMP => CDP + ADP | cytosol | 2.7.4.25, 2.7.4.14 | - | -
rxn00409_c0: ATP:CDP phosphotransferase | ATP + CDP => CTP + ADP | cytosol | 2.7.4.6 | - | -
rxn06076_c0: 2'-Deoxycytidine diphosphate:oxidized-thioredoxin 2'-oxidoreductase | CDP + trdrd => trdox + dCDP + H2O | cytosol | 1.17.4.1 | - | -
rxn01673_c0: ATP:dCDP phosphotransferase | ATP + dCDP => dCTP + ADP | cytosol | 2.7.4.6 | - | -
rxn00117_c0: ATP:UDP phosphotransferase | UDP + ATP => ADP + UTP | cytosol | 2.7.4.6 | - | -
rxn00410_c0: UTP:ammonia ligase(ADP-forming) | ATP + NH3 + UTP => 2 H+ + ADP + Phosphate + CTP | cytosol | 6.3.4.2 | - | -